One subsystem of AGORA 1.03 Dyadobacter fermentans DSM 18053, a genome-scale metabolic model of Dyadobacter fermentans DSM 18053: 19 reactions and 14 genes.

1. D-Fructose 1-Phosphate D-Glyceraldehyde-3-Phosphate-Lyase, EC 4.1.2.13
   D-Fructose 1-phosphate ⇌ Dihydroxyacetone phosphate + D-Glyceraldehyde  (cytosol)
   Genes: g.1690.peg.1299 or g.1690.peg.5233

2. L-fuculose 1-phosphate aldolase, EC 4.1.2.17
   L-Fuculose 1-phosphate ⇌ Dihydroxyacetone phosphate + (S)-lactaldehyde  (cytosol)

3. Rhamnulose-1-phosphate aldolase, EC 4.1.2.19
   L-Rhamnulose 1-phosphate ⇌ Dihydroxyacetone phosphate + (S)-lactaldehyde  (cytosol)
   Genes: g.1690.peg.4826 and g.1690.peg.4826

4. Triokinase, EC 2.7.1.28
   ATP + D-Glyceraldehyde → ADP + Glyceraldehyde 3-phosphate + proton  (cytosol)
   Genes: g.1690.peg.4625

5. L-fucose isomerase, EC 5.3.1.3
   L-fucose ⇌ L-fuculose  (cytosol)

6. L-fuculokinase, EC 2.7.1.51
   ATP + L-fuculose → ADP + L-Fuculose 1-phosphate + proton  (cytosol)

7. Fucokinase, EC 2.7.1.52
   ATP + L-fucose → ADP + L-Fucose 1-phosphate + proton  (cytosol)
   Genes: g.1690.peg.4925

8. Hexokinase (D-Mannose:ATP), EC 2.7.1.1, 2.7.1.7
   ATP + D-Mannose → ADP + proton + D-Mannose 6-phosphate  (cytosol)

9. Mannose-6-Phosphate Isomerase, EC 5.3.1.8
   D-Mannose 6-phosphate ⇌ D-Fructose 6-phosphate  (cytosol)

10. UTP:D-Fructose-6-Phosphate 1-Phosphotransferase
   D-Fructose 6-phosphate + UTP → D-Fructose 1,6-bisphosphate + proton + UDP  (cytosol)
   Genes: g.1690.peg.4043

11. Phosphomannomutase, EC 5.4.2.8
   D-Mannose 1-phosphate ⇌ D-Mannose 6-phosphate  (cytosol)
   Genes: g.1690.peg.3966

12. mannose-1-phosphate guanylyltransferase, EC 2.7.7.13
   GTP + proton + D-Mannose 1-phosphate → GDP-alpha-D-mannose(2-) + Diphosphate  (cytosol)
   Genes: g.1690.peg.3348 or g.1690.peg.3348

13. GDP-D-Mannose Dehydratase, EC 4.2.1.47
   GDP-alpha-D-mannose(2-) → GDP-4-dehydro-6-deoxy-alpha-D-mannose(2-) + Water  (cytosol)
   Genes: g.1690.peg.3109

14. GDP-L-Fucose Synthase, EC 1.1.1.271
   GDP-4-dehydro-6-deoxy-alpha-D-mannose(2-) + proton + Nicotinamide adenine dinucleotide phosphate - reduced → GDP-L-fucose(2-) + Nicotinamide adenine dinucleotide phosphate  (cytosol)
   Genes: g.1690.peg.3291

15. D-mannitol dehydrogenase
   D-Mannitol + Nicotinamide adenine dinucleotide ⇌ D-Fructose + proton + Nicotinamide adenine dinucleotide - reduced  (cytosol)

16. Hexokinase (D-Fructose:ATP), EC 2.7.1.1, 2.7.1.4
   ATP + D-Fructose → ADP + D-Fructose 6-phosphate + proton  (cytosol)
   Genes: g.1690.peg.4039

17. xylose isomerase, EC 5.3.1.5
   D-glucose ⇌ D-Fructose  (cytosol)
   Genes: g.1690.peg.4046 or g.1690.peg.748

18. L-rhamnose isomerase, EC 5.3.1.14
   L-Rhamnose ⇌ L-Rhamnulose  (cytosol)
   Genes: g.1690.peg.4952 or g.1690.peg.4952

19. rhamnulokinase, EC 2.7.1.5
   ATP + L-Rhamnulose → ADP + proton + L-Rhamnulose 1-phosphate  (cytosol)

Subsystem: Fructose and mannose metabolism